A KEGG organism pathway
Organism: Aliivibrio salmonicida (Prokaryotes > Bacteria > other Gammaproteobacteria > Aliivibrio)
Derived from the reference map by orthology, which does not show that the pathway is active here.

[Reaction sequence 1]
(1) D-Fructose 6-phosphate => D-Glucosamine 6-phosphate. L-Glutamine + D-Fructose 6-phosphate <=> L-Glutamate + D-Glucosamine 6-phosphate (R00768, EC 2.6.1.16). Catalysed by glutamine---fructose-6-phosphate transaminase (isomerizing): glmS (VSAL_I2822).
(2) D-Glucosamine 6-phosphate => alpha-D-Glucosamine 1-phosphate. alpha-D-Glucosamine 1-phosphate <=> D-Glucosamine 6-phosphate (R02060, EC 5.4.2.10). Catalysed by phosphoglucosamine mutase: glmM (VSAL_I0594).
(3) alpha-D-Glucosamine 1-phosphate => N-Acetyl-alpha-D-glucosamine 1-phosphate. Acetyl-CoA + alpha-D-Glucosamine 1-phosphate <=> CoA + N-Acetyl-alpha-D-glucosamine 1-phosphate (R05332, EC 2.3.1.157). Catalysed by bifunctional UDP-N-acetylglucosamine pyrophosphorylase / glucosamine-1-phosphate N-acetyltransferase: glmU (VSAL_I3057).
(4) N-Acetyl-alpha-D-glucosamine 1-phosphate => UDP-N-acetyl-alpha-D-glucosamine. UTP + N-Acetyl-alpha-D-glucosamine 1-phosphate <=> Diphosphate + UDP-N-acetyl-alpha-D-glucosamine (R00416, EC 2.7.7.23). Catalysed by bifunctional UDP-N-acetylglucosamine pyrophosphorylase / glucosamine-1-phosphate N-acetyltransferase: glmU.
(5) UDP-N-acetyl-alpha-D-glucosamine => UDP-N-acetyl-3-(1-carboxyvinyl)-D-glucosamine. Phosphoenolpyruvate + UDP-N-acetyl-alpha-D-glucosamine <=> UDP-N-acetyl-3-(1-carboxyvinyl)-D-glucosamine + Orthophosphate (R00660, EC 2.5.1.7). Catalysed by UDP-N-acetylglucosamine 1-carboxyvinyltransferase: murA (VSAL_I0511).
(6) UDP-N-acetyl-3-(1-carboxyvinyl)-D-glucosamine => UDP-N-acetylmuramate. UDP-N-acetylmuramate + NAD+ <=> UDP-N-acetyl-3-(1-carboxyvinyl)-D-glucosamine + NADH + H+ (R03191, EC 1.3.1.98). Catalysed by UDP-N-acetylmuramate dehydrogenase: murB (VSAL_I2877). Alternatively: UDP-N-acetylmuramate + NADP+ <=> UDP-N-acetyl-3-(1-carboxyvinyl)-D-glucosamine + NADPH + H+ (R03192, EC 1.3.1.98). Catalysed by UDP-N-acetylmuramate dehydrogenase: murB.

[Reaction sequence 2]
(1) Sedoheptulose 7-phosphate <=> D-glycero-beta-D-manno-Heptose 7-phosphate (R05645, EC 5.3.1.28). Catalysed by D-sedoheptulose 7-phosphate isomerase: gmhA (VSAL_I2393).
(2) D-glycero-beta-D-manno-Heptose 7-phosphate => D-glycero-beta-D-manno-Heptose 1,7-bisphosphate. ATP + D-glycero-beta-D-manno-Heptose 7-phosphate <=> ADP + D-glycero-beta-D-manno-Heptose 1,7-bisphosphate (R05646, EC 2.7.1.167). Catalysed by D-beta-D-heptose 7-phosphate kinase / D-beta-D-heptose 1-phosphate adenosyltransferase: hldE (VSAL_I2676).
(3) D-glycero-beta-D-manno-Heptose 1,7-bisphosphate => D-glycero-beta-D-manno-Heptose 1-phosphate. D-glycero-beta-D-manno-Heptose 1,7-bisphosphate + H2O <=> D-glycero-beta-D-manno-Heptose 1-phosphate + Orthophosphate (R05647, EC 3.1.3.82). Catalysed by D-glycero-D-manno-heptose 1,7-bisphosphate phosphatase: gmhB (VSAL_I0885).
(4) D-glycero-beta-D-manno-Heptose 1-phosphate => ADP-D-glycero-beta-D-manno-heptose. ATP + D-glycero-beta-D-manno-Heptose 1-phosphate <=> Diphosphate + ADP-D-glycero-beta-D-manno-heptose (R05644, EC 2.7.7.70). Catalysed by D-beta-D-heptose 7-phosphate kinase / D-beta-D-heptose 1-phosphate adenosyltransferase: hldE.
(5) ADP-D-glycero-beta-D-manno-heptose <=> ADP-L-glycero-beta-D-manno-heptose (R05176, EC 5.1.3.20). Catalysed by ADP-L-glycero-D-manno-heptose 6-epimerase: hldD (VSAL_I0159), hldD (VSAL_I0264).

[Reaction sequence 3]
(1) D-Ribulose 5-phosphate => D-Arabinose 5-phosphate. D-Arabinose 5-phosphate <=> D-Ribulose 5-phosphate (R01530, EC 5.3.1.13). Catalysed by arabinose-5-phosphate isomerase: kdsD (VSAL_I0503).
(2) D-Arabinose 5-phosphate => 3-Deoxy-D-manno-octulosonate 8-phosphate. 3-Deoxy-D-manno-octulosonate 8-phosphate + Orthophosphate <=> Phosphoenolpyruvate + D-Arabinose 5-phosphate + H2O (R03254, EC 2.5.1.55). Catalysed by 2-dehydro-3-deoxyphosphooctonate aldolase (KDO 8-P synthase): kdsA (VSAL_I0794).
(3) 3-Deoxy-D-manno-octulosonate 8-phosphate => 3-Deoxy-D-manno-octulosonate. 3-Deoxy-D-manno-octulosonate 8-phosphate + H2O <=> 3-Deoxy-D-manno-octulosonate + Orthophosphate (R03350, EC 3.1.3.45). Catalysed by 3-deoxy-D-manno-octulosonate 8-phosphate phosphatase (KDO 8-P phosphatase): kdsC (VSAL_I0502).
(4) 3-Deoxy-D-manno-octulosonate => CMP-3-deoxy-D-manno-octulosonate. CTP + 3-Deoxy-D-manno-octulosonate <=> Diphosphate + CMP-3-deoxy-D-manno-octulosonate (R03351, EC 2.7.7.38). Catalysed by 3-deoxy-manno-octulosonate cytidylyltransferase (CMP-KDO synthetase): kdsB (VSAL_II0732).

[Reaction sequence 4]
(1) D-Glucose 1-phosphate => dTDP-glucose. dTTP + D-Glucose 1-phosphate <=> Diphosphate + dTDP-glucose (R02328, EC 2.7.7.24). Catalysed by glucose-1-phosphate thymidylyltransferase: rmlA (VSAL_I0179), rmlA (VSAL_I0244), rmlA (VSAL_I3019).
(2) dTDP-glucose => dTDP-4-oxo-6-deoxy-D-glucose. dTDP-glucose <=> dTDP-4-oxo-6-deoxy-D-glucose + H2O (R06513, EC 4.2.1.46). Catalysed by dTDP-glucose 4,6-dehydratase: rmlB (VSAL_I0180), rmlB (VSAL_I0243), rmlB (VSAL_I3018).
(3) dTDP-4-oxo-6-deoxy-D-glucose <=> dTDP-4-dehydro-beta-L-rhamnose (R06514, EC 5.1.3.13). Catalysed by dTDP-4-dehydrorhamnose 3,5-epimerase: rmlC (VSAL_I0177), rmlC (VSAL_I0246), rmlC (VSAL_I3021).
(4) dTDP-4-dehydro-beta-L-rhamnose => dTDP-L-rhamnose. dTDP-L-rhamnose + NADP+ <=> dTDP-4-dehydro-beta-L-rhamnose + NADPH + H+ (R02777, EC 1.1.1.133). Catalysed by dTDP-4-dehydrorhamnose reductase: rmlD (VSAL_I3020).

[Reaction sequence 5]
(1) UDP-N-acetyl-alpha-D-glucosamine => N-Acetyl-D-mannosamine. UDP-N-acetyl-alpha-D-glucosamine + H2O <=> N-Acetyl-D-mannosamine + UDP (R00414, EC 3.2.1.183). Catalysed by UDP-N-acetylglucosamine 2-epimerase (hydrolysing): neuC (VSAL_I3013).
(2) N-Acetyl-D-mannosamine => N-Acetylneuraminate. N-Acetylneuraminate + Orthophosphate <=> N-Acetyl-D-mannosamine + Phosphoenolpyruvate + H2O (R01804, EC 2.5.1.56). Catalysed by N-acetylneuraminate synthase: neuB (VSAL_I3011).
(3) N-Acetylneuraminate <=> CMP-N-acetylneuraminate. CTP + N-Acetylneuraminate <=> Diphosphate + CMP-N-acetylneuraminate (R01117, EC 2.7.7.43). Catalysed by N-acylneuraminate cytidylyltransferase: neuA (VSAL_I3012).

[Reaction sequence 6 (genes listed for only part of it)]
(1) alpha-D-Glucose => alpha-D-Glucose 6-phosphate. Reaction R01786 or R02189. No gene is listed for this step.
(2) alpha-D-Glucose 6-phosphate => D-Glucose 1-phosphate. D-Glucose 1-phosphate <=> alpha-D-Glucose 6-phosphate (R00959, EC 5.4.2.2). Catalysed by phosphoglucomutase: pgm (VSAL_I0839).
(3) D-Glucose 1-phosphate => UDP-glucose. UTP + D-Glucose 1-phosphate <=> Diphosphate + UDP-glucose (R00289, EC 2.7.7.9). Catalysed by UTP--glucose-1-phosphate uridylyltransferase: galU (VSAL_I0448); UTP---glucose-1-phosphate uridylyltransferase: VSAL_II0327.

[Reaction sequence 7 (genes listed for only part of it)]
(1) Sedoheptulose 7-phosphate <=> D-glycero-alpha-D-manno-Heptose 7-phosphate (R09769, EC 5.3.1.28). Catalysed by D-sedoheptulose 7-phosphate isomerase: gmhA.
(2) D-glycero-alpha-D-manno-Heptose 7-phosphate => D-glycero-alpha-D-manno-Heptose 1,7-bisphosphate. Reaction R09770. No gene is listed for this step.
(3) D-glycero-alpha-D-manno-Heptose 1,7-bisphosphate => D-glycero-alpha-D-manno-Heptose 1-phosphate. D-glycero-alpha-D-manno-Heptose 1,7-bisphosphate + H2O <=> D-glycero-alpha-D-manno-Heptose 1-phosphate + Orthophosphate (R09771, EC 3.1.3.83). Catalysed by D-glycero-D-manno-heptose 1,7-bisphosphate phosphatase: gmhB.
(4) D-glycero-alpha-D-manno-Heptose 1-phosphate => GDP-D-glycero-alpha-D-manno-heptose. Reaction R09772. No gene is listed for this step.

[Reaction sequence 8 (genes listed for only part of it)]
(1) D-Fructose 6-phosphate <=> D-Mannose 6-phosphate. D-Mannose 6-phosphate <=> D-Fructose 6-phosphate (R00772, EC 5.3.1.8). Catalysed by mannose-6-phosphate isomerase: manA (VSAL_I1613), manA (VSAL_II0895).
(2) D-Mannose 6-phosphate => D-Mannose 1-phosphate. Reaction R01818. No gene is listed for this step.
(3) D-Mannose 1-phosphate => GDP-mannose. GTP + D-Mannose 1-phosphate <=> Diphosphate + GDP-mannose (R00885, EC 2.7.7.13). Catalysed by mannose-1-phosphate guanylyltransferase: VSAL_II0327.

[Further reactions]
UDP-2-acetamido-2,6-dideoxy-beta-L-arabino-hexos-4-ulose => UDP-4-amino-4,6-dideoxy-N-acetyl-beta-L-idosamine. UDP-2-acetamido-2,6-dideoxy-beta-L-arabino-hexos-4-ulose + L-Glutamate <=> UDP-4-amino-4,6-dideoxy-N-acetyl-beta-L-idosamine + 2-Oxoglutarate (R12606, EC 2.6.1.-). Catalysed by UDP-4-amino-4,6-dideoxy-N-acetyl-beta-L-idosamine transaminase / UDP-N-acetylbacillosamine transaminase: VSAL_I0171.
UDP-N-acetyl-alpha-D-glucosamine => UDP-2-acetamido-4-dehydro-2,6-dideoxyglucose. UDP-N-acetyl-alpha-D-glucosamine <=> UDP-2-acetamido-4-dehydro-2,6-dideoxyglucose + H2O (R10266, EC 4.2.1.135). Catalysed by UDP-N-acetylglucosamine 4,6-dehydratase: VSAL_I3033.
UDP-2-acetamido-4-dehydro-2,6-dideoxyglucose => UDP-2-acetamido-4-amino-2,4,6-trideoxy-alpha-D-glucose. UDP-2-acetamido-4-amino-2,4,6-trideoxy-alpha-D-glucose + 2-Oxoglutarate <=> UDP-2-acetamido-4-dehydro-2,6-dideoxyglucose + L-Glutamate (R04529, EC 2.6.1.34). Catalysed by UDP-4-amino-4,6-dideoxy-N-acetyl-beta-L-idosamine transaminase / UDP-N-acetylbacillosamine transaminase: VSAL_I0171.
N-Acetyl-D-mannosamine 6-phosphate => N-Acetylneuraminate 9-phosphate. N-Acetylneuraminate 9-phosphate + Orthophosphate <=> N-Acetyl-D-mannosamine 6-phosphate + Phosphoenolpyruvate + H2O (R04435, EC 2.5.1.56). Catalysed by N-acetylneuraminate synthase: neuB.
1,6-Anhydro-N-acetyl-beta-muramate => N-Acetylmuramic acid 6-phosphate. ATP + 1,6-Anhydro-N-acetyl-beta-muramate + H2O <=> ADP + N-Acetylmuramic acid 6-phosphate (R12755, EC 2.7.1.170). Catalysed by anhydro-N-acetylmuramic acid kinase: VSAL_II0574.
dTDP-4-oxo-6-deoxy-D-glucose => dTDP-4-amino-4,6-dideoxy-D-galactose. dTDP-4-amino-4,6-dideoxy-D-galactose + 2-Oxoglutarate <=> dTDP-4-oxo-6-deoxy-D-glucose + L-Glutamate (R04438, EC 2.6.1.59). Catalysed by dTDP-4-amino-4,6-dideoxygalactose transaminase: rffA (VSAL_I0174), rffA (VSAL_I0249).
N-Acetyl-D-glucosamine => N-Acetyl-D-glucosamine 6-phosphate. ATP + N-Acetyl-D-glucosamine <=> ADP + N-Acetyl-D-glucosamine 6-phosphate (R01201, EC 2.7.1.59). Catalysed by N-acetylglucosamine kinase: VSAL_I1392.
UDP-N-acetyl-alpha-D-glucosamine <=> UDP-N-acetyl-D-mannosamine (R00420, EC 5.1.3.14). Catalysed by UDP-N-acetylglucosamine 2-epimerase (non-hydrolysing): VSAL_I0253.
UDP-glucose <=> UDP-alpha-D-galactose (R00291, EC 5.1.3.2). Catalysed by UDP-glucose 4-epimerase: gne (VSAL_I3049).
D-Glucose 1-phosphate => ADP-glucose. ATP + D-Glucose 1-phosphate <=> Diphosphate + ADP-glucose (R00948, EC 2.7.7.27). Catalysed by glucose-1-phosphate adenylyltransferase: VSAL_II0238.
dTDP-6-deoxy-beta-L-talose <=> dTDP-L-rhamnose (R10279, EC 5.1.3.25). Catalysed by dTDP-L-rhamnose 4-epimerase: VSAL_I3029.
alpha-D-Glucose 6-phosphate <=> D-Fructose 6-phosphate (R13199, EC 5.3.1.9). Catalysed by glucose-6-phosphate isomerase: pgi (VSAL_I0385).

Name of this pathway: Biosynthesis of nucleotide sugars - Aliivibrio salmonicida
KEGG pathway vsa01250
Class: Pathway map

[Modules complete in this genome]
CMP-KDO biosynthesis, ribulose-5P => CMP-KDO (M00063)
ADP-LDmanHep biosynthesis, sedoheptulose-7P => ADP-LDmanHep (M00064)
dTDP-L-Rha biosynthesis, Glc-1P => dTDP-L-Rha (M00793)
CMP-Neu5Ac biosynthesis, bacteria, UDP-GlcNAc => CMP-Neu5Ac (M00922)
UDP-GlcNAc biosynthesis, prokaryotes, Fru-6P => UDP-GlcNAc (M00909)
UDP-MurNAc biosynthesis, Fru-6P => UDP-MurNAc (M00995)
